# De Novo Triacylglycerol Biosynthesis TG(i-24:0/i-22:0/13:0) (SMP0043265, PW044169)

Organism: Homo sapiens
Category: Metabolic

## Description
A triglyceride (TG, triacylglycerol, TAG, or triacylglyceride) is an ester derived from glycerol and three fatty acids. Triglycerides are the main constituents of body fat in humans and other animals, as well as vegetable fat. They are also present in the blood to enable the bidirectional transference of adipose fat and blood glucose from the liver, and are a major component of human skin oils. (Wikipedia) De novo biosynthesis of triglycerides is also known as the phosphatidic acid pathway, and it is mainly associated with the liver and adipose tissue. All membrane-localized enzymes are coloured dark green in the image. First, dihydroxyacetone phosphate (or glycerone phosphate) from glycolysis is used by the cytosolic enzyme glycerol-3-phosphate dehydrogenase [NAD(+)] to synthesize sn-glycerol 3-phosphate. Second, the mitochondrial outer membrane enzyme glycerol-3-phosphate acyltransferase esterifies an acyl-group to the sn-1 position of sn-glycerol 3-phosphate to form 1-acyl-sn-glycerol 3-phosphate (lysophosphatidic acid or LPA). The next three steps are localized to the endoplasmic reticulum membrane. The enzyme 1-acyl-sn-glycerol-3-phosphate acyltransferase converts LPA into phosphatidic acid (1,2-diacyl-sn-glycerol 3-phosphate) by esterifying an acyl-group to the sn-2 position of the glycerol backbone. Next, magnesium-dependent phosphatidate phosphatase catalyzes the conversion of phosphatidic acid into diacylglycerol. Last, the enzyme diacylglycerol O-acyltransferase synthesizes triacylglycerol from diacylglycerol and a fatty acyl-CoA.

## Proteins
Glycerol-3-phosphate acyltransferase 1, mitochondrial (GPAM, Q9HCL2); Glycerol-3-phosphate dehydrogenase [NAD(+)], cytoplasmic (GPD1, P21695); 1-acyl-sn-glycerol-3-phosphate acyltransferase alpha (AGPAT1, Q99943); Diacylglycerol O-acyltransferase 1 (DGAT1, O75907); Phosphatidate phosphatase LPIN1 (LPIN1, Q14693)

## Metabolites
Coenzyme A; DG(i-24:0/i-22:0/0:0); Dihydroxyacetone phosphate; Glycerol 3-phosphate; Hydrogen Ion; Isodocosanoyl-CoA; Isotetracosanoyl-CoA; LPA(i-24:0/0:0); NAD; NADH; PA(i-24:0/i-22:0); Phosphate; TG(i-24:0/i-22:0/13:0); Tridecanoyl-CoA; Water

## Reactions and transport
1. NADH + Dihydroxyacetone phosphate + Hydrogen Ion => NAD + Glycerol 3-phosphate; catalyst: Glycerol-3-phosphate dehydrogenase [NAD(+)], cytoplasmic (GPD1)
2. Isotetracosanoyl-CoA + Glycerol 3-phosphate => Coenzyme A + LPA(i-24:0/0:0); catalyst: Glycerol-3-phosphate acyltransferase 1, mitochondrial (GPAM)
3. LPA(i-24:0/0:0) + Isodocosanoyl-CoA => Coenzyme A + PA(i-24:0/i-22:0); catalyst: 1-acyl-sn-glycerol-3-phosphate acyltransferase alpha (AGPAT1)
4. PA(i-24:0/i-22:0) + Water => DG(i-24:0/i-22:0/0:0) + Phosphate; catalyst: Phosphatidate phosphatase LPIN1 (LPIN1)
5. Tridecanoyl-CoA + DG(i-24:0/i-22:0/0:0) => Coenzyme A + TG(i-24:0/i-22:0/13:0); catalyst: Diacylglycerol O-acyltransferase 1 (DGAT1)

## Linked pathways
Glycolysis via Dihydroxyacetone phosphate

## References
PMID 18238778, PMID 21873652, PMID 16214399, PMID 8944226, PMID 24549054, PMID 7772607, PMID 14702039, PMID 17974005